Fructose and mannose metabolism in an organism or community that the file does not name
Subsystem of new_model_v3 (LewisLabUCSD/celegans_reconciliation), a genome-scale metabolic model of an organism or community that the file does not name. It holds 16 reactions and 19 genes.

reaction | equation | compartment | EC | gene rule | PMID
RC01326: ATP:D-mannose 6-phosphotransferase | ATP + D-Mannose => ADP + H+ + D-Mannose 6-phosphate | cytosol | - | F14B4.2 or H25P06.1 or Y77E11A.1 | -
RC01819: D-mannose-6-phosphate aldose-ketose-isomerase | D-Mannose 6-phosphate <=> D-Fructose 6-phosphate | cytosol | - | C05C8.7 or ZK632.4 | -
RC02732: ATP:D-fructose-6-phosphate 2-phosphotransferase | D-Fructose 6-phosphate + ATP => ADP + H+ + D-Fructose 2,6-bisphosphate | cytosol | - | K02B2.1 or Y110A7A.6 | -
RC02731: D-Fructose-2,6-bisphosphate 2-phosphohydrolase | H2O + D-Fructose 2,6-bisphosphate => D-Fructose 6-phosphate + Phosphate | cytosol | - | Y110A7A.6 or K02B2.1 | -
RC01818: D-mannose 6-phosphate 1,6-phosphomutase | D-Mannose 1-phosphate <=> D-Mannose 6-phosphate | cytosol | - | F52B11.2 | -
RC01787: D-sorbitol reductase | H+ + Nicotinamide adenine dinucleotide phosphate - reduced + D-Glucose <=> Nicotinamide adenine dinucleotide phosphate + D-Sorbitol | cytosol | - | Y39G8B.1 | -
RC00875: D-sorbitol dehydrogenase | Nicotinamide adenine dinucleotide + D-Sorbitol <=> H+ + Nicotinamide adenine dinucleotide - reduced + D-Fructose | cytosol | - | R04B5.5 or R04B5.6 | -
RC00867: ATP:D-fructose 6-phosphotransferase | ATP + D-Fructose => D-Fructose 6-phosphate + ADP + H+ | cytosol | - | F14B4.2 or H25P06.1 or Y77E11A.1 | -
RC00885: GTP:alpha-D-mannose-1-phosphate guanylyltransferase | H+ + GTP + D-Mannose 1-phosphate <=> Diphosphate + GDP-D-mannose | cytosol | - | C42C1.5 or Y47D9A.1 | -
RC00888: GDP-mannose 4,6-hydro-lyase (GDP-4-dehydro-6-deoxy-D-mannose-forming) | GDP-D-mannose => H2O + GDP-4-dehydro-6-deoxy-D-mannose | cytosol | - | C53B4.7 or F56H6.5 | -
RC05692: GDP-L-fucose:NADP+ 4-oxidoreductase (3,5-epimerizing) | H+ + Nicotinamide adenine dinucleotide phosphate - reduced + GDP-4-dehydro-6-deoxy-D-mannose <=> Nicotinamide adenine dinucleotide phosphate + GDP-L-fucose | cytosol | - | R01H2.5 | -
F1PGT_c: fucose-1-phosphate guanylyltransferase | H+ + GTP + Beta-L-fucose 1-phosphate <=> Diphosphate + GDP-L-fucose | cytosol | 2.7.7.30 | K03H1.13 | -
F1PGT_n: fucose-1-phosphate guanylyltransferase | Beta-L-fucose 1-phosphate + H+ + GTP <=> GDP-L-fucose + Diphosphate | nucleus | 2.7.7.30 | K03H1.13 | -
FK_c: fucokinase | ATP + L-fucose => ADP + H+ + Beta-L-fucose 1-phosphate | cytosol | 2.7.1.52 | C26D10.4 | -
RC09752: GDP:alpha-D-glucose 1-phosphate guanylyltransferase | Phosphate + GDP-D-glucose <=> D-Glucose 1-phosphate + H+ + GDP | cytosol | - | C10F3.4 | -
RCC0139: GTP:alpha-D-glucose-1-phosphate guanylyltransferase | D-Glucose 1-phosphate + H+ + GTP <=> Diphosphate + GDP-D-glucose | cytosol | - | C42C1.5 or Y47D9A.1 | -